Leifsonia xyli subsp. xyli str. CTCB07 SEED model (ModelSEED/ProjectNotebooks): Reactions with no subsystem (part 2 of 3)
Organism: Leifsonia xyli subsp. xyli str. CTCB07
554 reactions and 298 genes.

201. acetyl-CoA:[acyl-carrier-protein] S-acetyltransferase (rxn05349), EC 2.3.1.38
   Acetyl-CoA + ACP <-> CoA + Acetyl-ACP  (cytosol)
   Genes: peg.737

202. hexadecanoyl-ACP:[acyl-carrier-protein] transferase (rxn05458), EC 2.3.1.2
   CoA + hexadecanoyl-acp <-> Palmitoyl-CoA + ACP  (cytosol)
   Genes: peg.734

203. palmitoyl-1-acylglycerol-3-phosphate O-acyltransferase (rxn10211), EC 2.3.1.51
   Palmitoyl-CoA + 1-hexadecanoyl-sn-glycerol 3-phosphate -> CoA + 1,2-dihexadecanoyl-sn-glycerol 3-phosphate  (cytosol)
   Genes: peg.332 or peg.558 or peg.660

204. CDP-diacylglycerol synthetase (n-C16:0) (rxn08309), EC 2.7.7.41
   CTP + 1,2-dihexadecanoyl-sn-glycerol 3-phosphate <-> PPi + CDP-1,2-dihexadecanoylglycerol  (cytosol)
   Genes: peg.714

205. 13-methyl-tetra-decanoyl-ACP:[acyl-carrier-protein] transferase (rxn05453), EC 2.3.1.0
   CoA + 13-methyl-tetra-decanoyl-ACP <-> fa3coa + ACP  (cytosol)
   Genes: peg.734

206. isopentadecanoyl-1-acylglycerol-3-phosphate O-acyltransferase (rxn10217), EC 2.3.1.51
   fa3coa + 1-isopentadecanoyl-sn-glycerol 3-phosphate -> CoA + 1,2-diisopentadecanoyl-sn-glycerol 3-phosphate  (cytosol)
   Genes: peg.332 or peg.558 or peg.660

207. isopentadecanoyl-phosphatidate cytidylyltransferase (rxn10223), EC 2.7.7.41
   CTP + 1,2-diisopentadecanoyl-sn-glycerol 3-phosphate <-> PPi + CDP-1,2-diisopentadecanoylglycerol  (cytosol)
   Genes: peg.714

208. 14-methyl-hexa-decanoyl-ACP:[acyl-carrier-protein] transferase (rxn05452), EC 2.3.1.0
   CoA + 14-methyl-hexa-decanoyl-ACP <-> fa12coa + ACP  (cytosol)
   Genes: peg.734

209. 12-methyl-tetra-decanoyl-ACP:[acyl-carrier-protein] transferase (rxn05451), EC 2.3.1.0
   CoA + 12-methyl-tetra-decanoyl-ACP <-> fa4coa + ACP  (cytosol)
   Genes: peg.734

210. anteisopentadecanoyl-1-acylglycerol-3-phosphate O-acyltransferase (rxn10218), EC 2.3.1.51
   fa4coa + 1-anteisopentadecanoyl-sn-glycerol 3-phosphate -> CoA + 1,2-dianteisopentadecanoyl-sn-glycerol 3-phosphate  (cytosol)
   Genes: peg.332 or peg.558 or peg.660

211. anteisopentadecanoyl-phosphatidate cytidylyltransferase (rxn10224), EC 2.7.7.41
   CTP + 1,2-dianteisopentadecanoyl-sn-glycerol 3-phosphate <-> PPi + CDP-1,2-dianteisopentadecanoylglycerol  (cytosol)
   Genes: peg.714

212. 15-methyl-hexa-decanoyl-ACP:[acyl-carrier-protein] transferase (rxn05454), EC 2.3.1.0
   CoA + 15-methyl-hexa-decanoyl-ACP <-> fa11coa + ACP  (cytosol)
   Genes: peg.734

213. 5-methyl-3-oxo-hexanoyl-ACP:NADP+ oxidoreductase (rxn05385), EC 1.1.1.0
   NADPH + H+ + 5-methyl-3-oxo-hexanoyl-ACP <-> NADP + 5-methyl-3-hydroxy-hexanoyl-ACP  (cytosol)
   Genes: peg.593

214. 5-methyl-3-hydroxy-hexanoyl-ACP hydro-lyase (rxn05386), EC 4.2.1.0
   5-methyl-3-hydroxy-hexanoyl-ACP <-> H2O + 5-methyl-trans-hex-2-enoyl-ACP  (cytosol)
   Genes: INITIAL GAP FILLING

215. 5-methyl-trans-hex-2-enoyl-ACP:NADP+ oxidoreductase (A-specific) (rxn05387), EC 1.3.1.0
   NADPH + H+ + 5-methyl-trans-hex-2-enoyl-ACP -> NADP + 5-methyl-hexanoyl-ACP  (cytosol)
   Genes: peg.216

216. 5-methyl-hexanoyl-ACP:malonyl-[acyl-carrier-protein] C-acyltransferase (decarboxylating) (rxn05388), EC 2.3.1.0
   H+ + Malonyl-acyl-carrierprotein- + 5-methyl-hexanoyl-ACP -> CO2 + ACP + 7-methyl-3-oxo-octanoyl-ACP  (cytosol)
   Genes: peg.737

217. 7-methyl-3-oxo-octanoyl-ACP:NADP+ oxidoreductase (rxn05389), EC 1.1.1.0
   NADPH + H+ + 7-methyl-3-oxo-octanoyl-ACP <-> NADP + 7-methyl-3-hydroxy-octanoyl-ACP  (cytosol)
   Genes: peg.593

218. 7-methyl-3-hydroxy-octanoyl-ACP hydro-lyase (rxn05390), EC 4.2.1.0
   7-methyl-3-hydroxy-octanoyl-ACP <-> H2O + 7-methyl-trans-oct-2-enoyl-ACP  (cytosol)
   Genes: INITIAL GAP FILLING

219. 7-methyl-trans-oct-2-enoyl-ACP:NADP+ oxidoreductase (A-specific) (rxn05391), EC 1.3.1.0
   NADPH + H+ + 7-methyl-trans-oct-2-enoyl-ACP -> NADP + 7-methyl-octanoyl-ACP  (cytosol)
   Genes: peg.216

220. 7-methyl-octanoyl-ACP:malonyl-[acyl-carrier-protein] C-acyltransferase (decarboxylating) (rxn05392), EC 2.3.1.0
   H+ + Malonyl-acyl-carrierprotein- + 7-methyl-octanoyl-ACP -> CO2 + ACP + 9-methyl-3-oxo-decanoyl-ACP  (cytosol)
   Genes: peg.737

221. 9-methyl-3-oxo-decanoyl-ACP:NADP+ oxidoreductase (rxn05393), EC 1.1.1.0
   NADPH + H+ + 9-methyl-3-oxo-decanoyl-ACP <-> NADP + 9-methyl-3-hydroxy-decanoyl-ACP  (cytosol)
   Genes: peg.593

222. 9-methyl-3-hydroxy-decanoyl-ACP hydro-lyase (rxn05394), EC 4.2.1.0
   9-methyl-3-hydroxy-decanoyl-ACP <-> H2O + 9-methyl-trans-dec-2-enoyl-ACP  (cytosol)
   Genes: INITIAL GAP FILLING

223. 9-methyl-trans-dec-2-enoyl-ACP:NADP+ oxidoreductase (A-specific) (rxn05395), EC 1.3.1.0
   NADPH + H+ + 9-methyl-trans-dec-2-enoyl-ACP -> NADP + 9-methyl-decanoyl-ACP  (cytosol)
   Genes: peg.216

224. 9-methyl-decanoyl-ACP:malonyl-[acyl-carrier-protein] C-acyltransferase (decarboxylating) (rxn05396), EC 2.3.1.0
   H+ + Malonyl-acyl-carrierprotein- + 9-methyl-decanoyl-ACP -> CO2 + ACP + 11-methyl-3-oxo-dodecanoyl-ACP  (cytosol)
   Genes: peg.737

225. 11-methyl-3-oxo-dodecanoyl-ACP:NADP+ oxidoreductase (rxn05397), EC 1.1.1.0
   NADPH + H+ + 11-methyl-3-oxo-dodecanoyl-ACP <-> NADP + 11-methyl-3-hydroxy-dodecanoyl-ACP  (cytosol)
   Genes: peg.593

226. 11-methyl-3-hydroxy-dodecanoyl-ACP hydro-lyase (rxn05398), EC 4.2.1.0
   11-methyl-3-hydroxy-dodecanoyl-ACP <-> H2O + 11-methyl-trans-dodec-2-enoyl-ACP  (cytosol)
   Genes: INITIAL GAP FILLING

227. 11-methyl-trans-dodec-2-enoyl-ACP:NADP+ oxidoreductase (A-specific) (rxn05399), EC 1.3.1.0
   NADPH + H+ + 11-methyl-trans-dodec-2-enoyl-ACP -> NADP + 11-methyl-dodecanoyl-ACP  (cytosol)
   Genes: peg.216

228. 11-methyl-dodecanoyl-ACP:malonyl-[acyl-carrier-protein] C-acyltransferase (decarboxylating) (rxn05400), EC 2.3.1.0
   H+ + Malonyl-acyl-carrierprotein- + 11-methyl-dodecanoyl-ACP -> CO2 + ACP + 13-methyl-3-oxo-tetra-decanoyl-ACP  (cytosol)
   Genes: peg.737

229. 13-methyl-3-oxo-tetra-decanoyl-ACP:NADP+ oxidoreductase (rxn05401), EC 1.1.1.0
   NADPH + H+ + 13-methyl-3-oxo-tetra-decanoyl-ACP <-> NADP + 13-methyl-3-hydroxy-tetra-decanoyl-ACP  (cytosol)
   Genes: peg.593

230. 13-methyl-3-hydroxy-tetra-decanoyl-ACP hydro-lyase (rxn05402), EC 4.2.1.0
   13-methyl-3-hydroxy-tetra-decanoyl-ACP <-> H2O + 13-methyl-trans-tetra-dec-2-enoyl-ACP  (cytosol)
   Genes: INITIAL GAP FILLING

231. 13-methyl-trans-tetra-dec-2-enoyl-ACP:NADP+ oxidoreductase (A-specific) (rxn05403), EC 1.3.1.0
   NADPH + H+ + 13-methyl-trans-tetra-dec-2-enoyl-ACP -> NADP + 13-methyl-tetra-decanoyl-ACP  (cytosol)
   Genes: peg.216

232. 13-methyl-tetra-decanoyl-ACP:malonyl-[acyl-carrier-protein] C-acyltransferase (decarboxylating) (rxn05404), EC 2.3.1.0
   H+ + Malonyl-acyl-carrierprotein- + 13-methyl-tetra-decanoyl-ACP -> CO2 + ACP + 15-methyl-3-oxo-hexa-decanoyl-ACP  (cytosol)
   Genes: peg.737

233. 15-methyl-3-oxo-hexa-decanoyl-ACP:NADP+ oxidoreductase (rxn05405), EC 1.1.1.0
   NADPH + H+ + 15-methyl-3-oxo-hexa-decanoyl-ACP <-> NADP + 15-methyl-3-hydroxy-hexa-decanoyl-ACP  (cytosol)
   Genes: peg.593

234. 15-methyl-3-hydroxy-hexa-decanoyl-ACP hydro-lyase (rxn05406), EC 4.2.1.0
   15-methyl-3-hydroxy-hexa-decanoyl-ACP <-> H2O + 15-methyl-trans-hexa-dec-2-enoyl-ACP  (cytosol)
   Genes: INITIAL GAP FILLING

235. 15-methyl-trans-hexa-dec-2-enoyl-ACP:NADP+ oxidoreductase (A-specific) (rxn05407), EC 1.3.1.0
   NADPH + H+ + 15-methyl-trans-hexa-dec-2-enoyl-ACP -> NADP + 15-methyl-hexa-decanoyl-ACP  (cytosol)
   Genes: peg.216

236. 4-methyl-3-oxo-hexanoyl-ACP:NADP+ oxidoreductase (rxn05360), EC 1.1.1.0
   NADPH + H+ + 4-methyl-3-oxo-hexanoyl-ACP <-> NADP + 4-methyl-3-hydroxy-hexanoyl-ACP  (cytosol)
   Genes: peg.593

237. 4-methyl-3-hydroxy-hexanoyl-ACP hydro-lyase (rxn05361), EC 4.2.1.0
   4-methyl-3-hydroxy-hexanoyl-ACP <-> H2O + 4-methyl-trans-hex-2-enoyl-ACP  (cytosol)
   Genes: INITIAL GAP FILLING

238. 4-methyl-trans-hex-2-enoyl-ACP:NADP+ oxidoreductase (A-specific) (rxn05362), EC 1.3.1.0
   NADPH + H+ + 4-methyl-trans-hex-2-enoyl-ACP -> NADP + 4-methyl-hexanoyl-ACP  (cytosol)
   Genes: peg.216

239. 4-methyl-hexanoyl-ACP:malonyl-[acyl-carrier-protein] C-acyltransferase (decarboxylating) (rxn05363), EC 2.3.1.0
   H+ + Malonyl-acyl-carrierprotein- + 4-methyl-hexanoyl-ACP -> CO2 + ACP + 6-methyl-3-oxo-octanoyl-ACP  (cytosol)
   Genes: peg.737

240. 6-methyl-3-oxo-octanoyl-ACP:NADP+ oxidoreductase (rxn05364), EC 1.1.1.0
   NADPH + H+ + 6-methyl-3-oxo-octanoyl-ACP <-> NADP + 6-methyl-3-hydroxy-octanoyl-ACP  (cytosol)
   Genes: peg.593

241. 6-methyl-3-hydroxy-octanoyl-ACP hydro-lyase (rxn05365), EC 4.2.1.0
   6-methyl-3-hydroxy-octanoyl-ACP <-> H2O + 6-methyl-trans-oct-2-enoyl-ACP  (cytosol)
   Genes: INITIAL GAP FILLING

242. 6-methyl-trans-oct-2-enoyl-ACP:NADP+ oxidoreductase (A-specific) (rxn05366), EC 1.3.1.0
   NADPH + H+ + 6-methyl-trans-oct-2-enoyl-ACP -> NADP + 6-methyl-octanoyl-ACP  (cytosol)
   Genes: peg.216

243. 6-methyl-octanoyl-ACP:malonyl-[acyl-carrier-protein] C-acyltransferase (decarboxylating) (rxn05367), EC 2.3.1.0
   H+ + Malonyl-acyl-carrierprotein- + 6-methyl-octanoyl-ACP -> CO2 + ACP + 8-methyl-3-oxo-decanoyl-ACP  (cytosol)
   Genes: peg.737

244. 8-methyl-3-oxo-decanoyl-ACP:NADP+ oxidoreductase (rxn05368), EC 1.1.1.0
   NADPH + H+ + 8-methyl-3-oxo-decanoyl-ACP <-> NADP + 8-methyl-3-hydroxy-decanoyl-ACP  (cytosol)
   Genes: peg.593

245. 8-methyl-3-hydroxy-decanoyl-ACP hydro-lyase (rxn05369), EC 4.2.1.0
   8-methyl-3-hydroxy-decanoyl-ACP <-> H2O + 8-methyl-trans-dec-2-enoyl-ACP  (cytosol)
   Genes: INITIAL GAP FILLING

246. 8-methyl-trans-dec-2-enoyl-ACP:NADP+ oxidoreductase (A-specific) (rxn05370), EC 1.3.1.0
   NADPH + H+ + 8-methyl-trans-dec-2-enoyl-ACP -> NADP + 8-methyl-decanoyl-ACP  (cytosol)
   Genes: peg.216

247. 8-methyl-decanoyl-ACP:malonyl-[acyl-carrier-protein] C-acyltransferase (decarboxylating) (rxn05371), EC 2.3.1.0
   H+ + Malonyl-acyl-carrierprotein- + 8-methyl-decanoyl-ACP -> CO2 + ACP + 10-methyl-3-oxo-dodecanoyl-ACP  (cytosol)
   Genes: peg.737

248. 10-methyl-3-oxo-dodecanoyl-ACP:NADP+ oxidoreductase (rxn05372), EC 1.1.1.0
   NADPH + H+ + 10-methyl-3-oxo-dodecanoyl-ACP <-> NADP + 10-methyl-3-hydroxy-dodecanoyl-ACP  (cytosol)
   Genes: peg.593

249. 10-methyl-3-hydroxy-dodecanoyl-ACP hydro-lyase (rxn05373), EC 4.2.1.0
   10-methyl-3-hydroxy-dodecanoyl-ACP <-> H2O + 10-methyl-trans-dodec-2-enoyl-ACP  (cytosol)
   Genes: INITIAL GAP FILLING

250. 10-methyl-trans-dodec-2-enoyl-ACP:NADP+ oxidoreductase (A-specific) (rxn05374), EC 1.3.1.0
   NADPH + H+ + 10-methyl-trans-dodec-2-enoyl-ACP -> NADP + 10-methyl-dodecanoyl-ACP  (cytosol)
   Genes: peg.216

251. 10-methyl-dodecanoyl-ACP:malonyl-[acyl-carrier-protein] C-acyltransferase (decarboxylating) (rxn05375), EC 2.3.1.0
   H+ + Malonyl-acyl-carrierprotein- + 10-methyl-dodecanoyl-ACP -> CO2 + ACP + 12-methyl-3-oxo-tetra-decanoyl-ACP  (cytosol)
   Genes: peg.737

252. 12-methyl-3-oxo-tetra-decanoyl-ACP:NADP+ oxidoreductase (rxn05376), EC 1.1.1.0
   NADPH + H+ + 12-methyl-3-oxo-tetra-decanoyl-ACP <-> NADP + 12-methyl-3-hydroxy-tetra-decanoyl-ACP  (cytosol)
   Genes: peg.593

253. 12-methyl-3-hydroxy-tetra-decanoyl-ACP hydro-lyase (rxn05377), EC 4.2.1.0
   12-methyl-3-hydroxy-tetra-decanoyl-ACP <-> H2O + 12-methyl-trans-tetra-dec-2-enoyl-ACP  (cytosol)
   Genes: INITIAL GAP FILLING

254. 12-methyl-trans-tetra-dec-2-enoyl-ACP:NADP+ oxidoreductase (A-specific) (rxn05378), EC 1.3.1.0
   NADPH + H+ + 12-methyl-trans-tetra-dec-2-enoyl-ACP -> NADP + 12-methyl-tetra-decanoyl-ACP  (cytosol)
   Genes: peg.216

255. 12-methyl-tetra-decanoyl-ACP:malonyl-[acyl-carrier-protein] C-acyltransferase (decarboxylating) (rxn05379), EC 2.3.1.0
   H+ + Malonyl-acyl-carrierprotein- + 12-methyl-tetra-decanoyl-ACP -> CO2 + ACP + 14-methyl-3-oxo-hexa-decanoyl-ACP  (cytosol)
   Genes: peg.737

256. 14-methyl-3-oxo-hexa-decanoyl-ACP:NADP+ oxidoreductase (rxn05380), EC 1.1.1.0
   NADPH + H+ + 14-methyl-3-oxo-hexa-decanoyl-ACP <-> NADP + 14-methyl-3-hydroxy-hexa-decanoyl-ACP  (cytosol)
   Genes: peg.593

257. 14-methyl-3-hydroxy-hexa-decanoyl-ACP hydro-lyase (rxn05381), EC 4.2.1.0
   14-methyl-3-hydroxy-hexa-decanoyl-ACP <-> H2O + 14-methyl-trans-hexa-dec-2-enoyl-ACP  (cytosol)
   Genes: INITIAL GAP FILLING

258. 14-methyl-trans-hexa-dec-2-enoyl-ACP:NADP+ oxidoreductase (A-specific) (rxn05382), EC 1.3.1.0
   NADPH + H+ + 14-methyl-trans-hexa-dec-2-enoyl-ACP -> NADP + 14-methyl-hexa-decanoyl-ACP  (cytosol)
   Genes: peg.216

259. 4-methyl-3-oxo-pentanoyl-ACP:NADP+ oxidoreductase (rxn05410), EC 1.1.1.0
   NADPH + H+ + 4-methyl-3-oxo-pentanoyl-ACP <-> NADP + 4-methyl-3-hydroxy-pentanoyl-ACP  (cytosol)
   Genes: peg.593

260. Lysophospholipase L2 (2-acylglycerophosphoglycerol, n-C18:0) (rxn08850), EC 3.1.1.5
   H2O + 2-Acyl-sn-glycero-3-phosphoglycerol octadecanoyl <-> H+ + ocdca + Glycerophosphoglycerol  (cytosol)
   Genes: peg.1334

261. Phospholipase A2 (phosphatidylglycerol, n-C18:0) (periplasm) (rxn09163), EC 3.1.1.4
   H2O + Phosphatidylglycerol dioctadecanoyl <-> H+ + ocdca + 1-Acyl-sn-glycero-3-phosphoglycerol octadecanoyl  (cytosol)
   Genes: GAP FILLING

262. Octadecanoate transport via proton symport (rxn10161)
   H+ [extracellular] + ocdca [extracellular] <-> H+ [cytosol] + ocdca [cytosol]
   Genes: GAP FILLING

263. Lysophospholipase L1 (2-acylglycerophosphoglycerol, n-C16:1) (periplasm) (rxn08814), EC 3.1.1.5
   H2O + 1-Acyl-sn-glycero-3-phosphoglycerol hexadec-9-enoyl <-> H+ + Glycerophosphoglycerol + hexadecenoate  (cytosol)
   Genes: peg.1334

264. Lysophospholipase L1 (2-acylglycerophosphoglycerol, n-C18:1) (periplasm) (rxn08816), EC 3.1.1.5
   H2O + 1-Acyl-sn-glycero-3-phosphoglycerol octadec-11-enoyl <-> H+ + Glycerophosphoglycerol + octadecenoate  (cytosol)
   Genes: peg.1334

265. Lysophospholipase L2 (2-acylglycerophosphoglycerol, n-C14:0) (rxn08846), EC 3.1.1.5
   H2O + 2-Acyl-sn-glycero-3-phosphoglycerol tetradecanoyl <-> H+ + Glycerophosphoglycerol + Myristic acid  (cytosol)
   Genes: peg.1334

266. Lysophospholipase L2 (2-acylglycerophosphoglycerol, n-C12:0) (rxn08845), EC 3.1.1.5
   H2O + 2-Acyl-sn-glycero-3-phosphoglycerol dodecanoyl <-> H+ + ddca + Glycerophosphoglycerol  (cytosol)
   Genes: peg.1334

267. Lysophospholipase L2 (2-acylglycerophosphoglycerol, n-C16:1) (rxn08849), EC 3.1.1.5
   H2O + 2-Acyl-sn-glycero-3-phosphoglycerol hexadec-9-enoyl <-> H+ + Glycerophosphoglycerol + hexadecenoate  (cytosol)
   Genes: peg.1334

268. Lysophospholipase L1 (2-acylglycerophosphoglycerol, n-C14:1) (periplasm) (rxn08812), EC 3.1.1.5
   H2O + 1-Acyl-sn-glycero-3-phosphoglycerol tetradec-7-enoyl <-> H+ + Glycerophosphoglycerol + tetradecenoate  (cytosol)
   Genes: peg.1334

269. fatty-acid--CoA ligase (hexadecenoate), peroxisomal (rxn09450), EC 6.2.1.3
   ATP + CoA + H+ + hexadecenoate -> PPi + AMP + Hexadecenoyl-CoA  (cytosol)
   Genes: peg.1679 or peg.560 or peg.7

270. fatty-acid--CoA ligase (tetradecanoate) (rxn05736), EC 6.2.1.3
   ATP + CoA + H+ + Myristic acid -> PPi + AMP + Myristoyl-CoA  (cytosol)
   Genes: peg.1679 or peg.560 or peg.7

271. fatty-acid--CoA ligase (octadecenoate) (rxn09448), EC 6.2.1.3
   ATP + CoA + H+ + octadecenoate -> PPi + AMP + Octadecenoyl-CoA  (cytosol)
   Genes: peg.1679 or peg.560 or peg.7

272. FE3t4 (rxn05292)
   fe3 [extracellular] -> fe3 [cytosol]
   Genes: peg.678 and peg.679

273. Fe(II):oxygen oxidoreductase (rxn00056), EC 1.16.3.1
   O2 + 4 H+ + 4 Fe2+ <-> 2 H2O + 4 fe3  (cytosol)
   Genes: peg.249

274. L-methionine S-oxide transport via ABC system (rxn05613)
   H2O [cytosol] + ATP [cytosol] + L-Methionine S-oxide [extracellular] -> ADP [cytosol] + Phosphate [cytosol] + H+ [cytosol] + L-Methionine S-oxide [cytosol]
   Genes: peg.612 and peg.613 and peg.614

275. L-methionine:oxidized-thioredoxin S-oxidoreductase (rxn06077), EC 1.8.4.13
   H2O + L-Methionine + trdox <-> L-Methionine S-oxide + trdrd  (cytosol)
   Genes: peg.76

276. Ribonucleotide reductase: GDP (rxn05233), EC 1.17.4.1
   GDP + trdrd -> H2O + dGDP + trdox  (cytosol)
   Genes: peg.965 and peg.966

277. ATP:nucleoside-diphosphate phosphatransferase (rxn01353), EC 2.7.4.6
   ATP + dGDP <-> ADP + dGTP  (cytosol)
   Genes: peg.183

278. DNA synthesis (rxn05294)
   0.884 dATP + 0.6692 dGTP + 0.6684 dCTP + 0.8807 TTP <-> 3.1023 PPi + DNA  (cytosol)
   Genes: (peg.1136 and peg.1137 and peg.1141 and peg.1142 and peg.1386 and peg.1436 and peg.1438 and peg.1560 and peg.1562 and peg.1581 and peg.2016 and peg.224 and peg.390 and peg.403 and peg.418 and peg.419 and peg.486 and peg.504 and peg.873) or (peg.1136 and peg.1137 and peg.1141 and peg.1142 and peg.1386 and peg.1436 and peg.1438 and peg.1560 and peg.1562 and peg.1581 and peg.224 and peg.390 and peg.403 and peg.418 and peg.419 and peg.486 and peg.504 and peg.745 and peg.873)

279. Ribonucleotide reductase: ADP (rxn05231), EC 1.17.4.1
   ADP + trdrd -> H2O + dADP + trdox  (cytosol)
   Genes: peg.965 and peg.966

280. guanylate kinase (GMP:dATP) (rxn09562), EC 2.7.4.8
   dATP + GMP <-> GDP + dADP  (cytosol)
   Genes: peg.482

281. ATP:nucleoside-diphosphate phosphatransferase (rxn00839), EC 2.7.4.6
   ATP + dADP <-> ADP + dATP  (cytosol)
   Genes: peg.183

282. 2'-Deoxycytidine diphosphate:oxidized-thioredoxin 2'-oxidoreductase (rxn06076), EC 1.17.4.1
   CDP + trdrd -> H2O + dCDP + trdox  (cytosol)
   Genes: peg.965 and peg.966

283. 2'-Deoxyuridine 5'-diphosphate:oxidized-thioredoxin (rxn06075), EC 1.17.4.1
   UDP + trdrd -> H2O + dUDP + trdox  (cytosol)
   Genes: peg.965 and peg.966

284. ATP:dTMP phosphotransferase (rxn01517), EC 2.7.4.4
   ATP + dUMP <-> ADP + dUDP  (cytosol)
   Genes: peg.712

285. hydrogen peroxide reductase (thioredoxin) (rxn09296), EC 1.11.1.-
   H2O2 + trdrd -> 2 H2O + trdox  (cytosol)
   Genes: peg.2022 or peg.855

286. succinate dehyrdogenase (rxn10126)
   FADH2 + Ubiquinone-8 -> FAD + Ubiquinol-8  (cytosol)
   Genes: peg.1469 and peg.1470 and peg.1471 and peg.1472

287. 1-tetradecanoyl-sn-glycerol 3-phosphate O-acyltransferase (n-C12:0) (rxn08083), EC 2.3.1.51
   Dodecanoyl-ACP + 1-dodecanoyl-sn-glycerol 3-phosphate -> ACP + 1,2-didodecanoyl-sn-glycerol 3-phosphate  (cytosol)
   Genes: peg.332 or peg.558 or peg.660

288. CDP-diacylglycerol synthetase (n-C12:0) (rxn08306), EC 2.7.7.41
   CTP + 1,2-didodecanoyl-sn-glycerol 3-phosphate <-> PPi + CDP-1,2-didodecanoylglycerol  (cytosol)
   Genes: peg.714

289. Lysophospholipase L1 (2-acylglycerophosphoethanolamine, n-C18:0) (periplasm) (rxn08808), EC 3.1.1.5
   H2O + H+ + L-2-Lysophosphatidylethanolamine -> Glycerophosphoethanolamine + ocdca  (cytosol)
   Genes: peg.1334

290. (S)-Hydroxyhexanoyl-CoA hydro-lyase (rxn03250), EC 4.2.1.17
   (S)-Hydroxyhexanoyl-CoA <-> H2O + (2E)-Hexenoyl-CoA  (cytosol)
   Genes: peg.430 or peg.72

291. acyl-CoA dehydrogenase (hexanoyl-CoA) (rxn10010), EC 1.3.99.3
   NADH + H+ + (2E)-Hexenoyl-CoA -> NAD + Hexanoyl-CoA  (cytosol)
   Genes: peg.969

292. NADPH:NAD+ oxidoreductase (B-specific) (rxn00083), EC 1.6.1.1
   NAD + NADPH <-> NADH + NADP  (cytosol)
   Genes: peg.1815 and peg.1816 and peg.1817

293. FACOAL170(ISO) (rxn05252), EC 6.2.1.3
   ATP + CoA + H+ + fa11 -> PPi + AMP + fa11coa  (cytosol)
   Genes: peg.1679 or peg.560 or peg.7

294. Ammonia transport via diffusion (rxn05466)
   NH3 [extracellular] <-> NH3 [cytosol]
   Genes: peg.437 and peg.438

295. Heme O synthase (rxn08707), EC 2.5.1.-
   H2O + Heme + Farnesyldiphosphate <-> PPi + hemeO  (cytosol)
   Genes: peg.555

296. Dipeptide transport via ABC system (met-ala) (rxn05536), EC 3.A.1.5.-
   H2O [cytosol] + ATP [cytosol] + met-L-ala-L [extracellular] -> ADP [cytosol] + Phosphate [cytosol] + H+ [cytosol] + met-L-ala-L [cytosol]
   Genes: (peg.1029 and peg.1030 and peg.681 and peg.682 and peg.683 and peg.685) or peg.1047 or peg.1856 or (peg.226 and peg.227 and peg.228)

297. aminopeptidase (rxn12636)
   H2O + H+ + met-L-ala-L <-> L-Alanine + L-Methionine  (cytosol)
   Genes: peg.1620 or peg.246 or peg.303 or peg.360 or peg.374

298. aminopeptidase (rxn12644), EC 3.4.11.2
   H2O + ala-L-Thr-L <-> L-Alanine + L-Threonine  (cytosol)
   Genes: peg.1620 or peg.246 or peg.303 or peg.360 or peg.374

299. aminopeptidase (rxn12643), EC 3.4.11.2
   H2O + Ala-Leu <-> L-Alanine + L-Leucine  (cytosol)
   Genes: peg.1620 or peg.246 or peg.303 or peg.360 or peg.374

300. Protein synthesis (B. subtilis) (rxn05296)
   0.4928 L-Glutamate + 0.7723 Glycine + 0.5051 L-Alanine + 0.6114 L-Lysine + 0.2801 L-Aspartate + 0.3653 L-Arginine + 0.4928 L-Glutamine + 0.4091 L-Serine + 0.2145 L-Methionine + 0.1028 L-Tryptophan + 0.3329 L-Phenylalanine + 0.2097 L-Tyrosine + 0.1073 L-Cysteine + 0.6555 L-Leucine + 0.1546 L-Histidine + 0.3041 L-Proline + 0.2801 L-Asparagine + 0.5807 L-Valine + 0.3526 L-Threonine + 0.5107 L-Isoleucine <-> Protein  (cytosol)
   Genes: peg.1006 and peg.1116 and peg.1117 and peg.1236 and peg.1310 and peg.1347 and peg.1361 and peg.1362 and peg.1465 and peg.1609 and peg.1610 and peg.1623 and peg.1624 and peg.1625 and peg.1626 and peg.1627 and peg.1628 and peg.1629 and peg.1630 and peg.1631 and peg.1632 and peg.1633 and peg.1634 and peg.1635 and peg.1636 and peg.1637 and peg.1638 and peg.1639 and peg.1640 and peg.1641 and peg.1642 and peg.1648 and peg.1649 and peg.1658 and peg.1726 and peg.1737 and peg.178 and peg.180 and peg.187 and peg.188 and peg.1998 and peg.1999 and peg.2000 and peg.2014 and peg.2015 and peg.2017 and peg.2030 and peg.266 and peg.295 and peg.302 and peg.33 and peg.34 and peg.341 and peg.395 and peg.441 and peg.460 and peg.463 and peg.48 and peg.487 and peg.597 and peg.689 and peg.705 and peg.710 and peg.767 and peg.869 and peg.870 and peg.871 and peg.924 and peg.950

301. aminopeptidase (rxn12642), EC 3.4.11.2
   H2O + Ala-His <-> L-Alanine + L-Histidine  (cytosol)
   Genes: peg.1620 or peg.246 or peg.303 or peg.360 or peg.374

302. aminopeptidase (rxn12639), EC 3.4.11.2
   H2O + Ala-Gln <-> L-Alanine + L-Glutamine  (cytosol)
   Genes: peg.1620 or peg.246 or peg.303 or peg.360 or peg.374

303. aminopeptidase (rxn12641), EC 3.4.13.18
   H2O + L-alanylglycine <-> Glycine + L-Alanine  (cytosol)
   Genes: peg.1620 or peg.246 or peg.303 or peg.360 or peg.374

304. Gly-Try aminopeptidase (rxn12847), EC 3.4.11.2
   H2O + Gly-Tyr <-> Glycine + L-Tyrosine  (cytosol)
   Genes: peg.1620 or peg.246 or peg.303 or peg.360 or peg.374

305. Gly-Phe aminopeptidase (rxn12846), EC 3.4.11.2
   H2O + Gly-Phe <-> Glycine + L-Phenylalanine  (cytosol)
   Genes: peg.1620 or peg.246 or peg.303 or peg.360 or peg.374

306. aminopeptidase (rxn12637), EC 3.4.11.2
   H2O + gly-asp-L <-> Glycine + L-Aspartate  (cytosol)
   Genes: peg.1620 or peg.246 or peg.303 or peg.360 or peg.374

307. aldehyde dehydrogenase (aminoacetaldehyde, NAD) (rxn05735)
   H2O + NAD + Aminoacetaldehyde <-> NADH + Glycine + 2 H+  (cytosol)
   Genes: peg.1819

308. Gly-Leu aminopeptidase (rxn12845), EC 3.4.11.2
   H2O + Gly-Leu <-> Glycine + L-Leucine  (cytosol)
   Genes: peg.1620 or peg.246 or peg.303 or peg.360 or peg.374

309. aminopeptidase (rxn12635), EC 3.4.11.2
   H2O + Gly-Met <-> Glycine + L-Methionine  (cytosol)
   Genes: peg.1620 or peg.246 or peg.303 or peg.360 or peg.374

310. Gly-Cys aminopeptidase (rxn12844), EC 3.4.11.2
   H2O + Gly-Cys <-> Glycine + L-Cysteine  (cytosol)
   Genes: peg.1620 or peg.246 or peg.303 or peg.360 or peg.374

311. aminopeptidase (rxn12634)
   H2O + gly-glu-L <-> L-Glutamate + Glycine  (cytosol)
   Genes: peg.1620 or peg.246 or peg.303 or peg.360 or peg.374

312. 4-Aminobutanoate:2-oxoglutarate aminotransferase (rxn01204), EC 2.6.1.19
   2-Oxoglutarate + GABA <-> L-Glutamate + 4-Oxobutanoate  (cytosol)
   Genes: peg.658 or peg.662

313. aminopeptidase (rxn12640)
   H2O + ala-L-glu-L <-> L-Glutamate + L-Alanine  (cytosol)
   Genes: peg.1620 or peg.246 or peg.303 or peg.360 or peg.374

314. 10-Formyltetrahydrofolate:L-glutamate ligase (ADP-forming) (rxn01210), EC 6.3.2.12
   ATP + L-Glutamate + 10-Formyltetrahydrofolate -> ADP + Phosphate + H+ + 10-Formyl-THF-L-glutamate  (cytosol)
   Genes: peg.181

315. aminopeptidase (rxn12633), EC 3.4.11.2
   H2O + ala-L-asp-L <-> L-Alanine + L-Aspartate  (cytosol)
   Genes: peg.1620 or peg.246 or peg.303 or peg.360 or peg.374

316. UDP-N-acetylmuramate:L-alanine ligase (ADP-forming) (rxn02286), EC 6.3.2.8
   ATP + L-Alanine + UDP-MurNAc -> ADP + Phosphate + H+ + UDP-N-acetylmuramoyl-L-alanine  (cytosol)
   Genes: peg.513

317. UDP-N-acetylmuramoyl-L-alanine:D-glutamate ligase(ADP-forming) (rxn02008), EC 6.3.2.9
   ATP + D-Glutamate + UDP-N-acetylmuramoyl-L-alanine -> ADP + Phosphate + H+ + UDP-N-acetylmuramoyl-L-alanyl-D-glutamate  (cytosol)
   Genes: peg.516

318. Carbamoyl-phosphate:L-aspartate carbamoyltransferase (rxn01018), EC 2.1.3.2
   L-Aspartate + Carbamoylphosphate -> Phosphate + 2 H+ + N-Carbamoyl-L-aspartate  (cytosol)
   Genes: peg.476

319. (S)-Dihydroorotate amidohydrolase (rxn01465), EC 3.5.2.3
   H2O + S-Dihydroorotate <-> H+ + N-Carbamoyl-L-aspartate  (cytosol)
   Genes: peg.477

320. L-aspartate:NADP+ oxidoreductase (deaminating) (rxn05117), EC 1.4.1.21
   NADP + L-Aspartate -> NADPH + 2 H+ + Iminoaspartate  (cytosol)
   Genes: GAP FILLING

321. membrane alanyl aminopeptidase (rxn00650), EC 3.4.11.2
   H2O + Cys-Gly <-> Glycine + L-Cysteine  (cytosol)
   Genes: peg.1620 or peg.246 or peg.303 or peg.360 or peg.374

322. aminopeptidase (rxn12646), EC 3.4.13.18
   H2O + Gly-Gln <-> Glycine + L-Glutamine  (cytosol)
   Genes: peg.1620 or peg.246 or peg.303 or peg.360 or peg.374

323. aminopeptidase (rxn12645), EC 3.4.11.2
   H2O + gly-asn-L <-> Glycine + L-Asparagine  (cytosol)
   Genes: peg.1620 or peg.246 or peg.303 or peg.360 or peg.374

324. Carbon-dioxide:L-glutamine amido-ligase (ADP-forming, (rxn00414), EC 6.3.5.5
   H2O + 2 ATP + L-Glutamine + H2CO3 -> 2 ADP + Phosphate + L-Glutamate + H+ + Carbamoylphosphate  (cytosol)
   Genes: peg.479 and peg.480

325. thiazole phosphate synthesis (rxn09310)
   ATP + L-Tyrosine + L-Cysteine + 1-deoxy-D-xylulose5-phosphate -> H2O + CO2 + PPi + AMP + L-Alanine + 4-Methyl-5--2-phosphoethyl-thiazole + 4-Hydroxy-benzylalcohol  (cytosol)
   Genes: peg.1097 or peg.1106 or peg.3 or peg.320

326. Dipeptide transport via ABC system (gly-asp) (rxn05537), EC 3.6.3.23
   H2O [cytosol] + ATP [cytosol] + gly-asp-L [extracellular] -> ADP [cytosol] + Phosphate [cytosol] + H+ [cytosol] + gly-asp-L [cytosol]
   Genes: (peg.1029 and peg.1030 and peg.681 and peg.682 and peg.683 and peg.685) or peg.1047 or peg.1856 or (peg.226 and peg.227 and peg.228)

327. 1-octadecanoyl-sn-glycerol 3-phosphate O-acyltransferase (n-C18:0) (rxn08088), EC 2.3.1.51
   Octadecanoyl-ACP + 1-octadecanoyl-sn-glycerol 3-phosphate -> ACP + 1,2-dioctadecanoyl-sn-glycerol 3-phosphate  (cytosol)
   Genes: peg.332 or peg.558 or peg.660

328. Mercury (Hg+2) ABC transporter (rxn10343)
   H2O [cytosol] + ATP [cytosol] + Hg2+ [cytosol] -> ADP [cytosol] + Phosphate [cytosol] + H+ [cytosol] + Hg2+ [extracellular]
   Genes: peg.140

329. L-Valine-ABC transport (rxn05168), EC 3.6.3.22
   H2O [cytosol] + ATP [cytosol] + L-Valine [extracellular] -> ADP [cytosol] + Phosphate [cytosol] + H+ [cytosol] + L-Valine [cytosol]
   Genes: peg.405 and peg.406 and peg.407

330. Ferrichrome ABC transport (rxn05188)
   H2O [cytosol] + ATP [cytosol] + Ferrichrome [extracellular] -> ADP [cytosol] + Phosphate [cytosol] + H+ [cytosol] + Ferrichrome [cytosol]
   Genes: peg.926

331. D-fructose transport via PEP:Pyr PTS (rxn05560), EC 2.7.1.69
   Phosphoenolpyruvate [cytosol] + D-Fructose [extracellular] <-> Pyruvate [cytosol] + D-fructose-1-phosphate [cytosol]
   Genes: peg.79

332. mannitol transport via PEP:Pyr PTS (rxn05617), EC 2.7.1.69
   Phosphoenolpyruvate [cytosol] + D-Mannitol [extracellular] <-> Pyruvate [cytosol] + D-mannitol-1-phosphate [cytosol]
   Genes: peg.1196 and peg.1197

333. D-Fructose 1-phosphate D-glyceraldehyde-3-phosphate-lyase (rxn01870), EC 4.1.2.13
   D-fructose-1-phosphate <-> Glycerone-phosphate + D-Glyceraldehyde  (cytosol)
   Genes: peg.1064

334. Dipeptide transport via ABC system (ala-leu) (rxn05544), EC 3.6.3.23, 3.A.1.5.-
   H2O [cytosol] + ATP [cytosol] + Ala-Leu [extracellular] -> ADP [cytosol] + Phosphate [cytosol] + H+ [cytosol] + Ala-Leu [cytosol]
   Genes: (peg.1029 and peg.1030 and peg.681 and peg.682 and peg.683 and peg.685) or peg.1047 or peg.1856 or (peg.226 and peg.227 and peg.228)

335. Deoxyribose transport via ABC system (rxn05549), EC 3.6.3.17
   H2O [cytosol] + ATP [cytosol] + Thyminose [extracellular] -> ADP [cytosol] + Phosphate [cytosol] + H+ [cytosol] + Thyminose [cytosol]
   Genes: peg.1791 and peg.1792 and peg.1793

336. Betaine-ABC transport (rxn05181), EC 3.A.1.12.-
   H2O [cytosol] + ATP [cytosol] + BET [extracellular] -> ADP [cytosol] + Phosphate [cytosol] + H+ [cytosol] + BET [cytosol]
   Genes: peg.322 or (peg.693 and peg.694 and peg.695 and peg.696)

337. ATP:GTP 3'-pyrophosphotransferase (rxn00303), EC 2.7.6.5
   ATP + GTP <-> AMP + Guanosine 5'-triphosphate,3'-diphosphate  (cytosol)
   Genes: peg.455

338. magnesium transport in/out via permease (no H+) (rxn05616), EC 1.A.35.-.-
   Mg [extracellular] -> Mg [cytosol]
   Genes: peg.1475

339. 2,3-Dihydroxy-3-methylbutanoate:NADP+ oxidoreductase (isomerizing) (rxn02186), EC 1.1.1.86
   NADPH + H+ + ALCTT <-> NADP + 2,3-Dihydroxy-isovalerate  (cytosol)
   Genes: peg.776

340. Gly-Cys ABC transporters (rxn12848), EC 3.A.1.5.-
   H2O [cytosol] + ATP [cytosol] + Gly-Cys [extracellular] -> ADP [cytosol] + Phosphate [cytosol] + Gly-Cys [cytosol]
   Genes: (peg.1029 and peg.1030 and peg.681 and peg.682 and peg.683 and peg.685) or peg.1047 or peg.1856 or (peg.226 and peg.227 and peg.228)

341. citrate uptake (rxn05211), EC 2.A.1.6.-
   H+ [cytosol] + Citrate [cytosol] -> H+ [extracellular] + Citrate [extracellular]
   Genes: peg.999

342. NAD(P) transhydrogenase (rxn10125), EC 1.6.1.1
   NADH [cytosol] + NADP [cytosol] + 2 H+ [extracellular] <-> NAD [cytosol] + NADPH [cytosol] + 2 H+ [cytosol]
   Genes: peg.1815 and peg.1816 and peg.1817

343. L-methionine R-oxide transport via ABC system (rxn05614)
   H2O [cytosol] + ATP [cytosol] + L-methionine R-oxide [extracellular] -> ADP [cytosol] + Phosphate [cytosol] + H+ [cytosol] + L-methionine R-oxide [cytosol]
   Genes: peg.612 and peg.613 and peg.614

344. L-Leucine-ABC transport (rxn05161), EC 3.6.3.22
   H2O [cytosol] + ATP [cytosol] + L-Leucine [extracellular] -> ADP [cytosol] + Phosphate [cytosol] + H+ [cytosol] + L-Leucine [cytosol]
   Genes: peg.405 and peg.406 and peg.407

345. Undecaprenyl-diphospho-N-acetylmuramoyl-(N-acetylglucosamine)- (rxn03406), EC 6.3.1.2
   ATP + NH3 + Undecaprenyl-diphospho-N-acetylmuramoyl-(N-acetylglucosamine)-L-alanyl-D-glutamyl-L-lysyl-D-alanyl-D-alanine -> ADP + Phosphate + H+ + Undecaprenyl-diphospho-N-acetylmuramoyl-(N-acetylglucosamine)-L-alanyl-D-glutaminyl-L-lysyl-D-alanyl-D-alanine  (cytosol)
   Genes: peg.363 or peg.366

346. Hypoxanthine ion-coupled transport (rxn05201)
   H+ [extracellular] + HYXN [extracellular] <-> H+ [cytosol] + HYXN [cytosol]
   Genes: peg.259

347. Dipeptide transport via ABC system (ala-gly) (rxn05542), EC 3.6.3.23, 3.A.1.5.-
   H2O [cytosol] + ATP [cytosol] + L-alanylglycine [extracellular] -> ADP [cytosol] + Phosphate [cytosol] + H+ [cytosol] + L-alanylglycine [cytosol]
   Genes: (peg.1029 and peg.1030 and peg.681 and peg.682 and peg.683 and peg.685) or peg.1047 or peg.1856 or (peg.226 and peg.227 and peg.228)

348. NCAIR synthetase and NCAIR mutase (rxn05229)
   ATP + H2CO3 + AIR -> ADP + Phosphate + H+ + 5'-Phosphoribosyl-4-carboxy-5-aminoimidazole  (cytosol)
   Genes: peg.1496 and peg.1497

349. cpd00155 phosphorylase (rxn05740), EC 2.4.1.1
   Phosphate + H+ + Glycogen <-> Glucose-1-phosphate + glycogen(n-1)  (cytosol)
   Genes: peg.2032

350. alpha-D-Glucose 1-phosphate 1,6-phosphomutase (rxn00704), EC 5.4.2.2
   Glucose-1-phosphate <-> D-glucose-6-phosphate  (cytosol)
   Genes: GAP FILLING

351. alpha-D-Glucose 6-phosphate ketol-isomerase (rxn01977), EC 5.1.3.15
   D-glucose-6-phosphate <-> beta-D-Glucose 6-phosphate  (cytosol)
   Genes: peg.552

352. ATP synthase (four protons for one ATP) (rxn10042), EC 3.6.3.14
   ADP [cytosol] + Phosphate [cytosol] + 4 H+ [extracellular] <-> H2O [cytosol] + ATP [cytosol] + 3 H+ [cytosol]
   Genes: peg.105 and peg.106 and peg.107 and peg.108 and peg.109 and peg.110 and peg.111 and peg.112 and peg.113

353. ATP:Sedoheptulose 7-phosphate 1-phosphotransferase (rxn01343), EC 2.7.1.11
   ATP + Sedoheptulose7-phosphate <-> ADP + Sedoheptulose 1,7-bisphosphate  (cytosol)
   Genes: peg.148

354. NG,NG-Dimethyl-L-arginine dimethylamidohydrolase (rxn01819), EC 3.5.3.18
   H2O + NG,NG-Dimethyl-L-arginine -> Citrulline + (CH3)2NH  (cytosol)
   Genes: peg.1134

355. (S)-Hydroxydecanoyl-CoA hydro-lyase (rxn03245), EC 4.2.1.17
   (S)-Hydroxydecanoyl-CoA <-> H2O + (2E)-Decenoyl-CoA  (cytosol)
   Genes: peg.430 or peg.72

356. acyl-CoA dehydrogenase (decanoyl-CoA) (rxn10012), EC 1.3.99.3
   NADH + H+ + (2E)-Decenoyl-CoA -> NAD + Decanoyl-CoA  (cytosol)
   Genes: peg.969

357. N-Ribosylnicotinamide:orthophosphate ribosyltransferase (rxn01646), EC 2.4.2.1
   Phosphate + N-Ribosylnicotinamide <-> Nicotinamide + Ribose 1-phosphate  (cytosol)
   Genes: peg.1486

358. Nicotinate D-ribonucleoside:orthophosphate ribosyltransferase (rxn01647), EC 2.4.2.1
   Phosphate + Nicotinate D-ribonucleoside <-> Niacin + Ribose 1-phosphate  (cytosol)
   Genes: peg.1486

359. D-Ribose 1,5-phosphomutase (rxn00778), EC 5.4.2.2
   Ribose 1-phosphate <-> ribose-5-phosphate  (cytosol)
   Genes: GAP FILLING

360. O-Phospho-4-hydroxy-L-threonine phospho-lyase (adding water) (rxn03446), EC 4.2.3.1
   H2O + 4-(Phosphonooxy)-threonine -> Phosphate + H+ + 4-Hydroxy-L-threonine  (cytosol)
   Genes: peg.404 or peg.96

361. Imidazole acetaldehyde:NAD+ oxidoreductase (rxn02853), EC 1.2.1.3
   H2O + NAD + Imidazole acetaldehyde <-> NADH + 2 H+ + 4-Imidazoleacetate  (cytosol)
   Genes: peg.1819

362. FMNH2:NADP+ oxidoreductase (rxn03975), EC 1.5.1.29
   NADPH + FMN + H+ -> NADP + flavin_mononucleotide reduced_C17H22N4O9P  (cytosol)
   Genes: peg.1395 or peg.1867

363. cytochrome oxidase bo3 (ubiquinol-8: 2.5 protons) (rxn10113)
   0.5 O2 [cytosol] + 2.5 H+ [cytosol] + Ubiquinol-8 [cytosol] -> H2O [cytosol] + 2.5 H+ [extracellular] + Ubiquinone-8 [cytosol]
   Genes: peg.1472 or (peg.345 and peg.346) or (peg.699 and peg.700 and peg.701 and peg.702)

364. cytochrome-c oxidase (H+/e- = 2) (rxn10043), EC 1.9.3.1
   0.5 O2 [cytosol] + 6 H+ [cytosol] + 2 Cytochrome c2+ [cytosol] <-> H2O [cytosol] + 4 H+ [extracellular] + 2 Cytochrome c3+ [cytosol]
   Genes: peg.348 and peg.409 and peg.410

365. Orthophosphate-ABC transport (rxn05145), EC 3.6.3.27, 3.A.1.7.-, 7.3.2.1
   H2O [cytosol] + ATP [cytosol] + Phosphate [extracellular] <-> ADP [cytosol] + 2 Phosphate [cytosol] + H+ [cytosol]
   Genes: peg.1024 and peg.1034 and peg.1035

366. 4-methyl-trans-pent-2-enoyl-ACP:NADP+ oxidoreductase (A-specific) (rxn05412), EC 1.3.1.0
   NADPH + H+ + 4-methyl-trans-pent-2-enoyl-ACP -> NADP + 4-methyl-pentanoyl-ACP  (cytosol)
   Genes: peg.216

367. 4-methyl-pentanoyl-ACP:malonyl-[acyl-carrier-protein] C-acyltransferase (decarboxylating) (rxn05413), EC 2.3.1.0
   H+ + Malonyl-acyl-carrierprotein- + 4-methyl-pentanoyl-ACP -> CO2 + ACP + 6-methyl-3-oxo-heptanoyl-ACP  (cytosol)
   Genes: peg.737

368. 6-methyl-3-oxo-heptanoyl-ACP:NADP+ oxidoreductase (rxn05414), EC 1.1.1.0
   NADPH + H+ + 6-methyl-3-oxo-heptanoyl-ACP <-> NADP + 6-methyl-3-hydroxy-heptanoyl-ACP  (cytosol)
   Genes: peg.593

369. 3-Oxooctodecanoyl-ACP:malonyl-[acyl-carrier-protein] C-acyltransferase (decarboxylating) (rxn05460), EC 2.3.1.0
   H+ + hexadecanoyl-acp + Malonyl-acyl-carrierprotein- -> CO2 + ACP + 3-Oxooctodecanoyl-ACP  (cytosol)
   Genes: peg.737

370. 3-Hydroxyoctodecanoyl-ACP:NADP+ oxidoreductase (rxn05461), EC 1.1.1.0
   NADPH + H+ + 3-Oxooctodecanoyl-ACP <-> NADP + 3-Hydroxyoctodecanoyl-ACP  (cytosol)
   Genes: peg.593

371. Malate dehydrogenase (ubiquinone 8 as acceptor) (rxn08900), EC 1.1.99.16
   L-Malate + Ubiquinone-8 <-> Oxaloacetate + Ubiquinol-8  (cytosol)
   Genes: peg.1390

372. iron (II) transport via ABC system (rxn05555)
   H2O [cytosol] + ATP [cytosol] + Fe2+ [extracellular] -> ADP [cytosol] + Phosphate [cytosol] + H+ [cytosol] + Fe2+ [cytosol]
   Genes: peg.1689